Parabacteroides distasonis ATCC 8503 (cgj-tang/MAMBO_MCMC_run): Exchange/demand reaction
Organism: Parabacteroides distasonis ATCC 8503
26 reactions and 100 genes.
The model file names no subsystems; reactions are grouped by the subsystem or pathway that their identifiers have in BiGG, VMH, KEGG or MetaCyc, so a group may be only a fragment of its pathway.

- ATP + H2O => ADP + H+ + phosphate in the cytosol. DM atp(c), no gene assigned.
- => DNA replication in the cytosol. DNA replication, encoded by 435591.18.peg.1119 [g694] and 435591.18.peg.3620 [g695] and (435591.18.peg.1315 [g696] or 435591.18.peg.2175 [g697] or 435591.18.peg.3571 [g698] or 435591.18.peg.1881 [g699] or 435591.18.peg.3985 [g700]) and 435591.18.peg.1144 [g701] and 435591.18.peg.3551 [g702] and (435591.18.peg.2026 [g703] or 435591.18.peg.876 [g704]) and 435591.18.peg.1819 [g705] and 435591.18.peg.3403 [g706] and 435591.18.peg.3669 [g707] and 435591.18.peg.1 [g708] and 435591.18.peg.2120 [g709] and 435591.18.peg.959 [g710] and 435591.18.peg.697 [g711] and 435591.18.peg.2334 [g712] and 435591.18.peg.804 [g713] and 435591.18.peg.3244 [g714].
- => Protein biosynthesis in the cytosol. Protein biosynthesis, encoded by 435591.18.peg.146 [g715] and 435591.18.peg.2403 [g716] and 435591.18.peg.2402 [g717] and 435591.18.peg.2407 [g718] and 435591.18.peg.2416 [g719] and 435591.18.peg.4042 [g720] and 435591.18.peg.2873 [g721] and 435591.18.peg.2405 [g722] and 435591.18.peg.2414 [g723] and 435591.18.peg.2415 [g724] and 435591.18.peg.1977 [g725] and 435591.18.peg.3797 [g726] and 435591.18.peg.664 [g727] and 435591.18.peg.3516 [g728] and 435591.18.peg.1258 [g729] and 435591.18.peg.308 [g730] and 435591.18.peg.2421 [g731] and 435591.18.peg.3045 [g732] and 435591.18.peg.3556 [g733] and 435591.18.peg.2314 [g734] and 435591.18.peg.2395 [g735] and 435591.18.peg.842 [g736] and 435591.18.peg.3099 [g737] and 435591.18.peg.1430 [g738] and 435591.18.peg.2400 [g739] and 435591.18.peg.1781 [g740] and 435591.18.peg.1433 [g741] and 435591.18.peg.3554 [g742] and 435591.18.peg.2413 [g743] and 435591.18.peg.2715 [g744] and 435591.18.peg.3555 [g745] and 435591.18.peg.2306 [g746] and 435591.18.peg.694 [g747] and 435591.18.peg.666 [g748] and 435591.18.peg.667 [g749] and 435591.18.peg.538 [g750] and 435591.18.peg.2396 [g751] and 435591.18.peg.2417 [g752] and 435591.18.peg.4041 [g753] and 435591.18.peg.2410 [g754] and 435591.18.peg.2409 [g755] and 435591.18.peg.447 [g756] and 435591.18.peg.2422 [g757] and 435591.18.peg.2828 [g758] and 435591.18.peg.2412 [g759] and 435591.18.peg.2408 [g760] and 435591.18.peg.2404 [g761] and 435591.18.peg.2401 [g762] and 435591.18.peg.3860 [g763] and 435591.18.peg.2578 [g764] and 435591.18.peg.2324 [g336] and 435591.18.peg.3870 [g765] and 435591.18.peg.2307 [g766] and 435591.18.peg.2406 [g767] and 435591.18.peg.2806 [g768] and 435591.18.peg.2418 [g769] and 435591.18.peg.2411 [g770] and 435591.18.peg.3621 [g771] and 435591.18.peg.2394 [g772] and 435591.18.peg.4043 [g773] and 435591.18.peg.2305 [g774] and 435591.18.peg.3671 [g775] and 435591.18.peg.2419 [g776] and 435591.18.peg.2378 [g777] and 435591.18.peg.695 [g778] and 435591.18.peg.1749 [g779] and 435591.18.peg.2392 [g780] and 435591.18.peg.309 [g781].
- => RNA transcription in the cytosol. RNA transcription, encoded by 435591.18.peg.2084 [g787] and 435591.18.peg.361 [g788] and 435591.18.peg.3096 [g789] and 435591.18.peg.3734 [g790] and 435591.18.peg.2393 [g791] and 435591.18.peg.1259 [g792] and 435591.18.peg.2303 [g793] and 435591.18.peg.2864 [g151] and (435591.18.peg.862 [g794] or 435591.18.peg.2304 [g795]) and 435591.18.peg.3603 [g796].
Boundary reactions, cytosol, leaves the system: 2-(Hydroxymethyl)phenol; 4-Hydroxy-benzyl alcohol; 5-Methylthio-D-ribose; S-Adenosyl-4-methylthio-2-oxobutanoate; Biotin; cardiolipin (tetraoctadecanoyl, n-C18:0); cardiolipin (14-methyl-hexadecanoyl, anteiso-C17); cardiolipin (15-methyl-hexadecanoyl, iso-C17); 5-Deoxyadenosine; KDO(2)-lipid IV(A) with laurate; teichuronic acid (GlcA + GalNac, 45 repeating unit).
Boundary reactions, extracellular, leaves the system: Arabinotriose; Isocaproate; Isovalerate, 3-Methylbutanoate; Kestose (2 fru, 1 glc inulin-type fructo-oligosaccharide); Kestotetraose (3 fru, 1 glc inulin-type fructo-oligosaccharide); Laminaribiose; Lead; starch, structure 2 (1,6-{2[1,4-Glc], [1,4-Glc]}).
Boundary reactions, cytosol, both ways: 5,6-Dimethylbenzimidazole; Reduced glutathione; Sulfur.